aa_id (SysBioChalmers/nomenclature-toolbox): Carbon fixation in photosynthetic organisms
Organism: an organism or community that the file does not name
3 reactions and 3 genes.
The model file names no subsystems; reactions are grouped by the subsystem or pathway that their identifiers have in BiGG, VMH, KEGG or MetaCyc, so a group may be only a fragment of its pathway.

1. D-Fructose 6-phosphate:D-glyceraldehyde-3-phosphate glycolaldehyde (rxn00785_c0), EC 2.2.1.1
   Glyceraldehyde3-phosphate + D-fructose-6-phosphate <=> D-Xylulose5-phosphate + D-Erythrose4-phosphate  (cytosol)
   Genes: kb|g.84.peg.1068

2. Sedoheptulose 1,7-bisphosphate D-glyceraldehyde-3-phosphate-lyase (rxn01334_c0), EC 4.1.2.-, 4.1.2.13
   Sedoheptulose 1,7-bisphosphate <=> Glycerone-phosphate + D-Erythrose4-phosphate  (cytosol)
   Genes: kb|g.84.peg.703

3. D-Fructose-6-phosphate D-erythrose-4-phosphate-lyase (rxn00548_c0), EC 4.1.2.22
   H+ + Phosphate + D-fructose-6-phosphate => Acetylphosphate + H2O + D-Erythrose4-phosphate  (cytosol)
   Genes: kb|g.84.peg.2232

Genes: kb|g.84.peg.1068, kb|g.84.peg.703, kb|g.84.peg.2232